# Cardiolipin Biosynthesis CL(14:0/i-17:0/18:0/19:0) (SMP0278192)

Organism: Mus musculus
Category: Metabolite Pathway / Metabolic

## Description
Cardiolipin (CL) is an important component of the inner mitochondrial membrane where it constitutes about 20% of the total lipid composition. It is essential for the optimal function of numerous enzymes that are involved in mitochondrial energy metabolism (Wikipedia). Cardiolipin biosynthesis occurs mainly in the mitochondria, but there also exists an alternative synthesis route for CDP-diacylglycerol that takes place in the endoplasmic reticulum. This second route may supplement this pathway. All membrane-localized enzymes are coloured dark green in the image. First, dihydroxyacetone phosphate (or glycerone phosphate) from glycolysis is used by the cytosolic enzyme glycerol-3-phosphate dehydrogenase [NAD(+)] to synthesize sn-glycerol 3-phosphate. Second, the mitochondrial outer membrane enzyme glycerol-3-phosphate acyltransferase esterifies an acyl-group to the sn-1 position of sn-glycerol 3-phosphate to form 1-acyl-sn-glycerol 3-phosphate (lysophosphatidic acid or LPA). Third, the enzyme 1-acyl-sn-glycerol-3-phosphate acyltransferase converts LPA into phosphatidic acid (PA or 1,2-diacyl-sn-glycerol 3-phosphate) by esterifying an acyl-group to the sn-2 position of the glycerol backbone. PA is then transferred to the inner mitochondrial membrane to continue cardiolipin synthesis. Fourth, magnesium-dependent phosphatidate cytidylyltransferase catalyzes the conversion of PA into CDP-diacylglycerol. Fifth, CDP-diacylglycerol--glycerol-3-phosphate 3-phosphatidyltransferase synthesizes phosphatidylglycerophosphate (PGP). Sixth, phosphatidylglycerophosphatase and protein-tyrosine phosphatase dephosphorylates PGP to form phosphatidylglycerol (PG). Last, cardiolipin synthase catalyzes the synthesis of cardiolipin by transferring a phosphatidyl group from a second CDP-diacylglycerol to PG. It requires a divalent metal cation cofactor.

## Reactions among these elements
1. Dihydroxyacetone phosphate + NADH => Glycerol 3-phosphate + NAD; catalysed by Glycerol-3-phosphate dehydrogenase [NAD(+)], cytoplasmic (Gpd1)
2. Tetradecanoyl-CoA  + Glycerol 3-phosphate => Coenzyme A + LysoPA(14:0/0:0); catalysed by Glycerol-3-phosphate acyltransferase (Gpam), glycerol-3-phosphate acyltransferase

## Proteins
Glycerol-3-phosphate dehydrogenase [NAD(+)], cytoplasmic (Gpd1, P13707); Glycerol-3-phosphate dehydrogenase [NAD(+)], cytoplasmic (Gpd1, Q5DTS5); 1-Acyl-sn-glycerol-3-phosphate acyltransferase epsilon (Agpat5, Q9D1E8); 1-acyl-sn-glycerol-3-phosphate acyltransferase epsilon (Agpat5, Q8CGN6); Phosphatidate cytidylyltransferase 2 (Cds2, Q99L43); Phosphatidate cytidylyltransferase 2 (Cds2, Q6NSU1); CDP-diacylglycerol--glycerol-3-phosphate 3-phosphatidyltransferase, mitochondrial (Pgs1, Q8BHF7); CDP-diacylglycerol--glycerol-3-phosphate 3-phosphatidyltransferase, mitochondrial (Pgs1, Q8R4R7); Phosphatidylglycerophosphatase and protein-tyrosine phosphatase 1 (Ptpmt1, Q66GT5); Phosphatidylglycerophosphatase and protein-tyrosine phosphatase 1 (Ptpmt1, Q9D622); Glycerol-3-phosphate acyltransferase

## Genes in the diagram
Gpam

## Metabolites
Coenzyme A; Cytidine monophosphate; Cytidine triphosphate; Dihydroxyacetone phosphate; Glycerol 3-phosphate; Hydrogen Ion; Isoheptadecanoyl-CoA; LysoPA(14:0/0:0); NAD; NADH; PA(14:0/i-17:0); PG(16:0/16:0); Phosphate; Pyrophosphate; Tetradecanoyl-CoA ; Water

## References
PMID 3027100, PMID 3755721, PMID 3015943, PMID 1721057, PMID 16682971, PMID 16141072